aerobic respiration II (cytochrome c) (yeast) in an organism that the file does not name
Subsystem of halo_metacyc_kegg (Halo-GEM), a genome-scale metabolic model of an organism that the file does not name. It holds 3 reactions and 13 genes.

1. cytochrome c oxidase;cytochrome oxidase, EC 7.1.1.9
   4 A-REDUCED-TORY-PROTEIN + oxygen + 4 H+ → 4 Cytochromes-C-Oxidized + 2 H2O  (system)
   Genes: TD01GL001364 or TD01GL001365 or TD01GL001716 or TD01GL001717 or TD01GL001719 or TD01GL003035 or TD01GL003036 or TD01GL003038

2. NADH:ubiquinone oxidoreductase (internal);NADH:ubiquinone oxidoreductase 2 (external);NADH:ubiquinone oxidoreductase 1 (external), EC 1.6.5.9
   NADH + H+ + UQ → NAD+ + UQH2  (system)
   Genes: TD01GL001223

3. succinate dehydrogenase;succinate:quinone oxidoreductase;succinate dehydrogenase (ubiquinone);succinate-ubiquinone reductase, EC 1.3.5.1
   succinate + UQ → fumarate + UQH2  (system)
   Genes: TD01GL001054 or TD01GL001055 or TD01GL001056 or TD01GL001057

Genes: TD01GL001364, TD01GL001365, TD01GL001716, TD01GL001717, TD01GL001719, TD01GL003035, TD01GL003036, TD01GL003038, TD01GL001223, TD01GL001054, TD01GL001055, TD01GL001056, TD01GL001057